Benzoxazinoid biosynthesis in Desulfitobacterium hafniense (strain Y51)
Subsystem of Path2Models BMID000000140969, a genome-scale metabolic model of Desulfitobacterium hafniense (strain Y51). It holds 1 reaction and 3 genes.
The model assigns no subsystems; reactions are grouped by the KEGG pathway of their KEGG reaction, so a group may be only a fragment of its pathway. Arrows are two-way because the pipeline did not curate directions.

reaction | equation | compartment | EC | gene rule | PMID
(1S,2R)-1-C-(indol-3-yl)glycerol 3-phosphate D-glyceraldehyde-3-phosphate-lyase | indole + D-glyceraldehyde 3-phosphate ⇌ (1S,2R)-1-C-(indol-3-yl)glycerol 3-phosphate(2-) | intracellular | 4.1.2.8, 4.2.1.20 | DSY3201 or MetaCyc_GHT5_3268_MONOMER or MetaCyc_GHT5_4536_MONOMER | -

Genes: DSY3201, MetaCyc_GHT5_3268_MONOMER, MetaCyc_GHT5_4536_MONOMER